Generated from BioCyc Pathway/Genome Database (AgileBioFoundry/synelcyc): lipid IVA biosynthesis
Organism: an organism or community that the file does not name
6 reactions and 5 genes.

- a (3R)-3-hydroxytetradecanoyl-[acp] + UDP-N-acetyl-alpha-D-glucosamine => UDP-3-O-[(3R)-3-hydroxymyristoyl]-N-acetyl-alpha-D-glucosamine + a soluble [acyl-carrier protein] in the CCO-CYTOSOL. (R)-3-Hydroxytetradecanoly-[acyl-carrier-protein]:UDP-N-acetyl- (EC 2.3.1.129), encoded by (SYNPCC7942_0931) or (SYNPCC7942_2371).
- UDP-3-O-[(3R)-3-hydroxymyristoyl]-N-acetyl-alpha-D-glucosamine + H2O => UDP-3-O-(3-hydroxymyristoyl)-alpha-D-glucosamine + acetate in the CCO-CYTOSOL. UDP-3-O-acetylglucosamine deacetylase (EC 3.5.1.108), encoded by SYNPCC7942_0929.
- a (3R)-3-hydroxytetradecanoyl-[acp] + UDP-3-O-(3-hydroxymyristoyl)-alpha-D-glucosamine => UDP-2-N,3-O-bis[(3R)-3-hydroxytetradecanoyl]-alpha-D-glucosamine + a soluble [acyl-carrier protein] + H+ in the CCO-CYTOSOL. UDP-3-O-(3-hydroxymyristoyl)glucosamine acyltransferase (EC 2.3.1.191), encoded by SYNPCC7942_1449.
- H2O + UDP-2-N,3-O-bis[(3R)-3-hydroxytetradecanoyl]-alpha-D-glucosamine => 2 H+ + 2,3-bis[(3R)-3-hydroxymyristoyl]-alpha-D-glucosaminyl 1-phosphate + UMP in the CCO-CYTOSOL. UDP-2,3-bis(3-hydroxytetradecanoyl)glucosamine diphosphatase (EC 3.6.1.54), no gene assigned.
- 2,3-bis[(3R)-3-hydroxymyristoyl]-alpha-D-glucosaminyl 1-phosphate + UDP-2-N,3-O-bis[(3R)-3-hydroxytetradecanoyl]-alpha-D-glucosamine => H+ + lipid A disaccharide + UDP in the CCO-CYTOSOL. UDP-2,3-bis(3-hydroxytetradecanoyl)-beta-D-glucosamine:2,3-bis-(3- (EC 2.4.1.182), encoded by SYNPCC7942_0932.
- lipid A disaccharide + ATP => H+ + lipid IVA + ADP in the CCO-CYTOSOL. ATP:2,3,2',3'-tetrakis(3-hydroxytetradecanoyl)-D-glucosaminyl-beta- (EC 2.7.1.130), no gene assigned.